Pathway: Pyrimidine metabolism - Synechococcus sp. NIES-970
KEGG pathway synn00240
Organism: Synechococcus sp. NIES-970 (Prokaryotes > Bacteria > Cyanobacteriota > Picosynechococcus)
Genes are placed on KEGG's reference pathway by orthology. The organism may not use every step.
Only part of this genome's gene assignments is listed here.
Class: Metabolism > Nucleotide metabolism

[Pyrimidine ribonucleotide biosynthesis, UMP => UDP/UTP,CDP/CTP (module M00052, complete in this genome)]
Step 1: UMP <=> UDP. ATP + UMP <=> ADP + UDP (R00158, EC 2.7.4.22). Catalysed by uridylate kinase: pyrH (NIES970_11060).
Step 2: UDP <=> UTP. ATP + UDP <=> ADP + UTP (R00156, EC 2.7.4.6). Catalysed by nucleoside-diphosphate kinase: ndk (NIES970_06930).
Step 3: UTP => CTP. ATP + UTP + Ammonia <=> ADP + Orthophosphate + CTP (R00571, EC 6.3.4.2). Catalysed by CTP synthase: pyrG (NIES970_17170). Alternatively: ATP + UTP + L-Glutamine + H2O <=> ADP + Orthophosphate + CTP + L-Glutamate (R00573, EC 6.3.4.2). Catalysed by CTP synthase: pyrG.
Step 4: CTP <=> CDP. ATP + CDP <=> ADP + CTP (R00570, EC 2.7.4.6). Catalysed by nucleoside-diphosphate kinase: ndk.

[Deoxyribonucleotide biosynthesis, ADP/GDP/CDP/UDP => dATP/dGTP/dCTP/dUTP (module M00053, complete in this genome)]
Step 1: ADP => dADP. dADP + Thioredoxin disulfide + H2O <=> Thioredoxin + ADP (R02017, EC 1.17.4.1). Catalysed by ribonucleoside-diphosphate reductase alpha chain: nrdA (NIES970_14610); ribonucleoside-diphosphate reductase beta chain: nrdB (NIES970_02890).
Step 2: dADP => dATP. ATP + dADP <=> ADP + dATP (R01137, EC 2.7.4.6). Catalysed by nucleoside-diphosphate kinase: ndk.
Step 3: New starting compound: GDP => dGDP. dGDP + Thioredoxin disulfide + H2O <=> GDP + Thioredoxin (R02019, EC 1.17.4.1). Catalysed by ribonucleoside-diphosphate reductase alpha chain: nrdA; ribonucleoside-diphosphate reductase beta chain: nrdB.
Step 4: dGDP => dGTP. ATP + dGDP <=> ADP + dGTP (R01857, EC 2.7.4.6). Catalysed by nucleoside-diphosphate kinase: ndk.
Step 5: New starting compound: CDP => dCDP. dCDP + Thioredoxin disulfide + H2O <=> Thioredoxin + CDP (R02024, EC 1.17.4.1). Catalysed by ribonucleoside-diphosphate reductase alpha chain: nrdA; ribonucleoside-diphosphate reductase beta chain: nrdB.
Step 6: dCDP <=> dCTP. ATP + dCDP <=> ADP + dCTP (R02326, EC 2.7.4.6). Catalysed by nucleoside-diphosphate kinase: ndk.
Step 7: New starting compound: UDP => dUDP. dUDP + Thioredoxin disulfide + H2O <=> Thioredoxin + UDP (R02018, EC 1.17.4.1). Catalysed by ribonucleoside-diphosphate reductase alpha chain: nrdA; ribonucleoside-diphosphate reductase beta chain: nrdB.
Step 8: dUDP <=> dUTP. ATP + dUDP <=> ADP + dUTP (R02331, EC 2.7.4.6). Catalysed by nucleoside-diphosphate kinase: ndk.

[De novo pyrimidine biosynthesis, glutamine (+ PRPP) => UMP (module M00051, partly present)]
Step 1: L-Glutamine => Carbamoyl phosphate. 2 ATP + L-Glutamine + HCO3- + H2O <=> 2 ADP + Orthophosphate + L-Glutamate + Carbamoyl phosphate (R00575, EC 6.3.5.5). Catalysed by carbamoyl-phosphate synthase large subunit: carB (NIES970_05040); carbamoyl-phosphate synthase small subunit: carA (NIES970_19460).
Step 2: Carbamoyl phosphate => N-Carbamoyl-L-aspartate. Carbamoyl phosphate + L-Aspartate <=> Orthophosphate + N-Carbamoyl-L-aspartate (R01397, EC 2.1.3.2). Catalysed by aspartate carbamoyltransferase catalytic subunit: pyrB (NIES970_11880).
Step 3: N-Carbamoyl-L-aspartate <=> (S)-Dihydroorotate. (S)-Dihydroorotate + H2O <=> N-Carbamoyl-L-aspartate (R01993, EC 3.5.2.3). Catalysed by dihydroorotase: pyrC_1 (NIES970_15760), pyrC_2 (NIES970_20640).
Step 4: (S)-Dihydroorotate <=> Orotate. (S)-Dihydroorotate + Fumarate <=> Orotate + Succinate (R01867, EC 1.3.98.1). Catalysed by dihydroorotate dehydrogenase (fumarate): NIES970_15860. Alternatively: (S)-Dihydroorotate + Quinone <=> Orotate + Hydroquinone (R01868, EC 1.3.5.2). Catalysed by dihydroorotate dehydrogenase: pyrD (NIES970_19300).
Step 5: Orotate + 5-Phospho-alpha-D-ribose 1-diphosphate <=> Orotidine 5'-phosphate. Orotidine 5'-phosphate + Diphosphate <=> Orotate + 5-Phospho-alpha-D-ribose 1-diphosphate (R01870, EC 2.4.2.10). Catalysed by orotate phosphoribosyltransferase: pyrE (NIES970_12970); uridine monophosphate synthetase: pyrF_pyrE (NIES970_08020).
Step 6: Orotidine 5'-phosphate => UMP. Orotidine 5'-phosphate <=> UMP + CO2 (R00965, EC 4.1.1.23). Catalysed by orotidine-5'-phosphate decarboxylase: pyrF (NIES970_10630); uridine monophosphate synthetase: pyrF_pyrE.

[Pyrimidine deoxyribonucleotide biosynthesis, UDP => dTTP (module M00938, partly present)]
Step 1: UDP => dUDP. Reaction R02018 (nrdA, nrdB), as in step 7 of module M00053.
Step 2: dUDP <=> dUTP. Reaction R02331 (ndk), as in step 8 of module M00053.
Step 3: dUTP => dUMP. dUTP + H2O <=> dUMP + Diphosphate (R02100, EC 3.6.1.23). Catalysed by dUTP diphosphatase: dut (NIES970_01730).
Step 4: dUMP => dTMP. Reaction R02101 or R06613.
Step 5: dTMP => dTDP. ATP + dTMP <=> ADP + dTDP (R02094, EC 2.7.4.9). Catalysed by dTMP kinase: tmk (NIES970_01300).
Step 6: dTDP <=> dTTP. ATP + dTDP <=> ADP + dTTP (R02093, EC 2.7.4.6). Catalysed by nucleoside-diphosphate kinase: ndk.

[Further reactions]
- Uracil => UMP. UMP + Diphosphate <=> Uracil + 5-Phospho-alpha-D-ribose 1-diphosphate (R00966, EC 2.4.2.9). Catalysed by uracil phosphoribosyltransferase: upp (NIES970_21740); pyrimidine operon attenuation protein / uracil phosphoribosyltransferase: pyrR (NIES970_23220).
- UMP => Uridine. UMP + H2O <=> Uridine + Orthophosphate (R00963, EC 3.1.3.5). Catalysed by 5'/3'-nucleotidase: surE_1 (NIES970_13650), surE_2 (NIES970_15630).
- dUMP => dUDP. ATP + dUMP <=> ADP + dUDP (R02098, EC 2.7.4.9). Catalysed by dTMP kinase: tmk.
- dUMP => Deoxyuridine. dUMP + H2O <=> Deoxyuridine + Orthophosphate (R02102, EC 3.1.3.5). Catalysed by 5'/3'-nucleotidase: surE_1, surE_2.
- dTMP => Thymidine. dTMP + H2O <=> Thymidine + Orthophosphate (R01569, EC 3.1.3.5). Catalysed by 5'/3'-nucleotidase: surE_1, surE_2.
- dTTP => dTMP. dTTP + H2O <=> dTMP + Diphosphate (R11323, EC 3.6.1.-). Catalysed by nucleoside triphosphate pyrophosphatase: maf (NIES970_01170).
- UTP => UMP. UTP + H2O <=> UMP + Diphosphate (R00662, EC 3.6.1.-). Catalysed by nucleoside triphosphate pyrophosphatase: maf.
- CTP => CMP. CTP + H2O <=> CMP + Diphosphate (R00515, EC 3.6.1.-). Catalysed by nucleoside triphosphate pyrophosphatase: maf.
- CMP => Cytidine. CMP + H2O <=> Cytidine + Orthophosphate (R00511, EC 3.1.3.5). Catalysed by 5'/3'-nucleotidase: surE_1, surE_2.
- CMP <=> CDP. ATP + CMP <=> ADP + CDP (R00512, EC 2.7.4.25). Catalysed by pantoate ligase / CMP/dCMP kinase: panC (NIES970_06820).
- dCMP => Deoxycytidine. dCMP + H2O <=> Deoxycytidine + Orthophosphate (R01664, EC 3.1.3.5). Catalysed by 5'/3'-nucleotidase: surE_1, surE_2.
- dCMP <=> dCDP. ATP + dCMP <=> ADP + dCDP (R01665, EC 2.7.4.25). Catalysed by pantoate ligase / CMP/dCMP kinase: panC.
- 2'-Deoxy-5-hydroxymethylcytidine-5'-diphosphate => 2'-Deoxy-5-hydroxymethylcytidine-5'-triphosphate. 2'-Deoxy-5-hydroxymethylcytidine-5'-diphosphate + ATP <=> 2'-Deoxy-5-hydroxymethylcytidine-5'-triphosphate + ADP (R00139, EC 2.7.4.6). Catalysed by nucleoside-diphosphate kinase: ndk.
- dCTP => dUTP. dCTP + H2O <=> dUTP + Ammonia (R02325, EC 3.5.4.13). Catalysed by dCTP deaminase: dcd (NIES970_01230), NIES970_09010.
- 3'-UMP => Uridine. 3'-UMP + H2O <=> Uridine + Orthophosphate (R01877, EC 3.1.3.6). Catalysed by 5'/3'-nucleotidase: surE_1, surE_2.
- 3'-CMP => Cytidine. 3'-CMP + H2O <=> Cytidine + Orthophosphate (R02370, EC 3.1.3.6). Catalysed by 5'/3'-nucleotidase: surE_1, surE_2.

[Modules complete in this genome]
- Pyrimidine ribonucleotide biosynthesis, UMP => UDP/UTP,CDP/CTP (M00052)
- Deoxyribonucleotide biosynthesis, ADP/GDP/CDP/UDP => dATP/dGTP/dCTP/dUTP (M00053)
